One subsystem of Nostoc-punctiforme (paromita98/RECONSTRUCTION-OF-GENOME-SCALE-METABOLIC-MODEL), a genome-scale metabolic model of Nostoc punctiforme: 3 reactions and 2 genes.

reaction | equation | compartment | EC | gene rule | PMID
Arachidonate:oxygen 5-oxidoreductase | O2 + Arachidonate => 5(S)-HPETE | cytosol | 1.13.11.34 | NC_010628_1_664125_662707 or NC_010628_1_8104099_8105916 | -
arachidonate:oxygen 5-oxidoreductase | 5(S)-HPETE => H2O + LTA4 | cytosol | 1.13.11.34 | NC_010628_1_664125_662707 or NC_010628_1_8104099_8105916 | -
Arachidonate 5-lipoxygenase | O2 + Arachidonate => H2O + LTA4 | cytosol | 1.13.11.34 | NC_010628_1_664125_662707 or NC_010628_1_8104099_8105916 | -

Subsystem: aspirin triggered resolvin D biosynthesis